A KEGG organism pathway
Organism: Myotis myotis (greater mouse-eared bat) (Eukaryotes > Animals > Mammals > Chiroptera)
Projected from a reference pathway through KEGG orthologs, so not all of it need apply to this organism.

Reaction sequence 1
Step 1: beta-D-Glucose 6-phosphate <=> D-Glucono-1,5-lactone 6-phosphate. beta-D-Glucose 6-phosphate + NADP+ <=> D-Glucono-1,5-lactone 6-phosphate + NADPH + H+ (R02736, EC 1.1.1.363, 1.1.1.49). Catalysed by glucose-6-phosphate 1-dehydrogenase: G6PD (118653689), 118671229. Alternatively: beta-D-Glucose 6-phosphate + NAD+ <=> D-Glucono-1,5-lactone 6-phosphate + NADH + H+ (R10907, EC 1.1.1.363). Catalysed by glucose-6-phosphate 1-dehydrogenase: G6PD, 118671229.
Step 2: D-Glucono-1,5-lactone 6-phosphate <=> 6-Phospho-D-gluconate. D-Glucono-1,5-lactone 6-phosphate + H2O <=> 6-Phospho-D-gluconate (R02035, EC 3.1.1.31). Catalysed by 6-phosphogluconolactonase: PGLS (118657896).
Step 3: 6-Phospho-D-gluconate <=> D-Ribulose 5-phosphate. 6-Phospho-D-gluconate + NADP+ <=> D-Ribulose 5-phosphate + CO2 + NADPH + H+ (R01528, EC 1.1.1.44). Catalysed by 6-phosphogluconate dehydrogenase: PGD (118677606). Alternatively: 6-Phospho-D-gluconate + NAD+ <=> D-Ribulose 5-phosphate + CO2 + NADH + H+ (R10221, EC 1.1.1.343). Catalysed by 6-phosphogluconate dehydrogenase: PGD.
Step 4: D-Ribulose 5-phosphate <=> D-Xylulose 5-phosphate (R01529, EC 5.1.3.1). Catalysed by ribulose-phosphate 3-epimerase: RPE (118661260).
Step 5: From the product of step 3: D-Ribulose 5-phosphate <=> D-Ribose 5-phosphate. D-Ribose 5-phosphate <=> D-Ribulose 5-phosphate (R01056, EC 5.3.1.6). Catalysed by ribose 5-phosphate isomerase A: RPIA (118676505).
Step 6: D-Ribose 5-phosphate + D-Xylulose 5-phosphate <=> Sedoheptulose 7-phosphate + D-Glyceraldehyde 3-phosphate. Sedoheptulose 7-phosphate + D-Glyceraldehyde 3-phosphate <=> D-Ribose 5-phosphate + D-Xylulose 5-phosphate (R01641, EC 2.2.1.1). Catalysed by transketolase: TKTL1 (118653960), TKTL2 (118658865), TKT (118667982).
Step 7: Sedoheptulose 7-phosphate + D-Glyceraldehyde 3-phosphate <=> D-Erythrose 4-phosphate + D-Fructose 6-phosphate (R08575, EC 2.2.1.2). Catalysed by transaldolase: TALDO1 (118649034).
Step 8: D-Erythrose 4-phosphate + D-Xylulose 5-phosphate <=> D-Fructose 6-phosphate + D-Glyceraldehyde 3-phosphate. D-Fructose 6-phosphate + D-Glyceraldehyde 3-phosphate <=> D-Erythrose 4-phosphate + D-Xylulose 5-phosphate (R01067, EC 2.2.1.1). Catalysed by transketolase: TKTL1, TKTL2, TKT.
Step 9: D-Fructose 6-phosphate <=> alpha-D-Glucose 6-phosphate. alpha-D-Glucose 6-phosphate <=> D-Fructose 6-phosphate (R13199, EC 5.3.1.9). Catalysed by glucose-6-phosphate isomerase: GPI (118674336).
Step 10: alpha-D-Glucose 6-phosphate <=> beta-D-Glucose 6-phosphate (R02739, EC 5.3.1.9). Catalysed by glucose-6-phosphate isomerase: GPI.

Reaction sequence 2 (genes listed for only part of it)
Step 1: CO2 + D-Ribulose 1,5-bisphosphate <=> 3-Phospho-D-glycerate. Reaction R00024. No gene is listed for this step.
Step 2: 3-Phospho-D-glycerate <=> 3-Phospho-D-glyceroyl phosphate. ATP + 3-Phospho-D-glycerate <=> ADP + 3-Phospho-D-glyceroyl phosphate (R01512, EC 2.7.2.3). Catalysed by phosphoglycerate kinase: PGK1 (118653937), PGK2 (118660710), 118679313.
Step 3: 3-Phospho-D-glyceroyl phosphate <=> D-Glyceraldehyde 3-phosphate. D-Glyceraldehyde 3-phosphate + Orthophosphate + NAD+ <=> 3-Phospho-D-glyceroyl phosphate + NADH + H+ (R01061, EC 1.2.1.12). Catalysed by glyceraldehyde 3-phosphate dehydrogenase (phosphorylating): GAPDH (118649503), 118662819, 118663422.
Step 4: D-Glyceraldehyde 3-phosphate <=> Glycerone phosphate (R01015, EC 5.3.1.1). Catalysed by triosephosphate isomerase (TIM): TPI1 (118649727).
Step 5: D-Glyceraldehyde 3-phosphate + Glycerone phosphate <=> D-Fructose 1,6-bisphosphate. D-Fructose 1,6-bisphosphate <=> Glycerone phosphate + D-Glyceraldehyde 3-phosphate (R01068, EC 4.1.2.13). Catalysed by fructose-bisphosphate aldolase, class I: ALDOA (118656234), ALDOB (118667241), ALDOC (118671831).
Step 6: D-Fructose 1,6-bisphosphate <=> D-Fructose 6-phosphate. D-Fructose 1,6-bisphosphate + H2O <=> D-Fructose 6-phosphate + Orthophosphate (R00762, EC 3.1.3.11). Catalysed by fructose-1,6-bisphosphatase I: FBP2 (118667635), FBP1 (118667636).
Step 7: D-Fructose 6-phosphate + D-Glyceraldehyde 3-phosphate <=> D-Erythrose 4-phosphate + D-Xylulose 5-phosphate. Reaction R01067 (TKTL1, TKTL2, TKT), as in step 8 of reaction sequence 1.
Step 8: D-Erythrose 4-phosphate + Glycerone phosphate <=> Sedoheptulose 1,7-bisphosphate. Sedoheptulose 1,7-bisphosphate <=> Glycerone phosphate + D-Erythrose 4-phosphate (R01829, EC 4.1.2.13). Catalysed by fructose-bisphosphate aldolase, class I: ALDOA, ALDOB, ALDOC.
Step 9: From the product of step 7: D-Erythrose 4-phosphate + D-Fructose 6-phosphate <=> Sedoheptulose 7-phosphate + D-Glyceraldehyde 3-phosphate. Reaction R08575 (TALDO1), as in step 7 of reaction sequence 1.
Step 10: From the product of step 8: Sedoheptulose 1,7-bisphosphate <=> Sedoheptulose 7-phosphate. Reaction R01845. No gene is listed for this step.
Step 11: Sedoheptulose 7-phosphate + D-Glyceraldehyde 3-phosphate <=> D-Ribose 5-phosphate + D-Xylulose 5-phosphate. Reaction R01641 (TKTL1, TKTL2, TKT), as in step 6 of reaction sequence 1.
Step 12: D-Ribose 5-phosphate <=> D-Ribulose 5-phosphate. Reaction R01056 (RPIA), as in step 5 of reaction sequence 1.
Step 13: From the product of step 11: D-Xylulose 5-phosphate <=> D-Ribulose 5-phosphate. Reaction R01529 (RPE), as in step 4 of reaction sequence 1.
Step 14: D-Ribulose 5-phosphate <=> D-Ribulose 1,5-bisphosphate. Reaction R01523. No gene is listed for this step.

Further reactions
  Acetyl-CoA <=> Malonyl-CoA. ATP + Acetyl-CoA + HCO3- <=> ADP + Orthophosphate + Malonyl-CoA (R00742, EC 6.4.1.2). Catalysed by acetyl-CoA carboxylase / biotin carboxylase 2: ACACB (118678332); acetyl-CoA carboxylase / biotin carboxylase 1: ACACA (118671691).
  3-Hydroxypropionyl-CoA <=> Propenoyl-CoA. 3-Hydroxypropionyl-CoA <=> Propenoyl-CoA + H2O (R03045, EC 4.2.1.17). Catalysed by enoyl-CoA hydratase: ECHS1 (118669672); enoyl-CoA hydratase / 3-hydroxyacyl-CoA dehydrogenase / 3,2-trans-enoyl-CoA isomerase: EHHADH (118676759); enoyl-CoA hydratase / long-chain 3-hydroxyacyl-CoA dehydrogenase: HADHA (118669207).
  Propanoyl-CoA <=> (S)-Methylmalonyl-CoA. ATP + Propanoyl-CoA + HCO3- <=> ADP + Orthophosphate + (S)-Methylmalonyl-CoA (R01859, EC 6.4.1.3). Catalysed by propionyl-CoA carboxylase alpha subunit: PCCA (118649783); propionyl-CoA carboxylase beta subunit: PCCB (118668144).
  (S)-Methylmalonyl-CoA <=> (R)-Methylmalonyl-CoA. (R)-Methylmalonyl-CoA <=> (S)-Methylmalonyl-CoA (R02765, EC 5.1.99.1). Catalysed by methylmalonyl-CoA/ethylmalonyl-CoA epimerase: MCEE (118679196).
  (R)-Methylmalonyl-CoA <=> Succinyl-CoA (R00833, EC 5.4.99.2). Catalysed by methylmalonyl-CoA mutase: MMUT (118659980).
  Succinate <=> Fumarate. Quinone + Succinate <=> Hydroquinone + Fumarate (R02164, EC 1.3.5.1). Catalysed by succinate dehydrogenase (ubiquinone) flavoprotein subunit: SDHA (118655921); succinate dehydrogenase (ubiquinone) iron-sulfur subunit: 118670565, SDHB (118676311); succinate dehydrogenase (ubiquinone) cytochrome b560 subunit: SDHC (118672944); succinate dehydrogenase (ubiquinone) membrane anchor subunit: SDHD (118664349).
  Fumarate <=> (S)-Malate. (S)-Malate <=> Fumarate + H2O (R01082, EC 4.2.1.2). Catalysed by fumarate hydratase, class II: FH (118678831).
  Crotonoyl-CoA <=> (S)-3-Hydroxybutanoyl-CoA. (S)-3-Hydroxybutanoyl-CoA <=> Crotonoyl-CoA + H2O (R03026, EC 4.2.1.17). Catalysed by enoyl-CoA hydratase: ECHS1; enoyl-CoA hydratase / 3-hydroxyacyl-CoA dehydrogenase / 3,2-trans-enoyl-CoA isomerase: EHHADH; enoyl-CoA hydratase / long-chain 3-hydroxyacyl-CoA dehydrogenase: HADHA.
  (S)-3-Hydroxybutanoyl-CoA <=> Acetoacetyl-CoA. (S)-3-Hydroxybutanoyl-CoA + NAD+ <=> Acetoacetyl-CoA + NADH + H+ (R01975, EC 1.1.1.35). Catalysed by 3-hydroxyacyl-CoA dehydrogenase: HADH (118673159); enoyl-CoA hydratase / 3-hydroxyacyl-CoA dehydrogenase / 3,2-trans-enoyl-CoA isomerase: EHHADH.
  Acetoacetyl-CoA <=> Acetyl-CoA. 2 Acetyl-CoA <=> CoA + Acetoacetyl-CoA (R00238, EC 2.3.1.9). Catalysed by acetyl-CoA C-acetyltransferase: ACAT2 (118659755), ACAT1 (118664412).
  Pyruvate <=> Oxaloacetate. ATP + Pyruvate + HCO3- <=> ADP + Orthophosphate + Oxaloacetate (R00344, EC 6.4.1.1). Catalysed by pyruvate carboxylase: PC (118665238).
  Oxaloacetate <=> (S)-Malate. (S)-Malate + NAD+ <=> Oxaloacetate + NADH + H+ (R00342, EC 1.1.1.37). Catalysed by malate dehydrogenase: MDH1 (118668948); malate dehydrogenase: MDH2 (118656408).
  2-Oxoglutarate <=> Isocitrate. Isocitrate + NADP+ <=> 2-Oxoglutarate + CO2 + NADPH + H+ (R00267, EC 1.1.1.42). Catalysed by isocitrate dehydrogenase: IDH1 (118661213), IDH2 (118679247).
  Isocitrate <=> cis-Aconitate. Isocitrate <=> cis-Aconitate + H2O (R01900, EC 4.2.1.3). Catalysed by aconitate hydratase: ACO2 (118649582), ACO1 (118667614), 118670328.
  cis-Aconitate <=> Citrate. Citrate <=> cis-Aconitate + H2O (R01325, EC 4.2.1.3). Catalysed by aconitate hydratase: ACO2, ACO1, 118670328.
  Citrate <=> Acetyl-CoA. ATP + Citrate + CoA <=> ADP + Orthophosphate + Acetyl-CoA + Oxaloacetate (R00352, EC 2.3.3.8). Catalysed by ATP citrate (pro-S)-lyase: ACLY (118671528).
  (2S)-Ethylmalonyl-CoA <=> (2R)-Ethylmalonyl-CoA (R09979, EC 5.1.99.1). Catalysed by methylmalonyl-CoA/ethylmalonyl-CoA epimerase: MCEE.
  Oxaloacetate + Acetyl-CoA <=> Citrate. Citrate + CoA <=> Acetyl-CoA + H2O + Oxaloacetate (R00351, EC 2.3.3.1). Catalysed by citrate synthase: CS (118651785).
  Isocitrate <=> Oxalosuccinate. Isocitrate + NADP+ <=> Oxalosuccinate + NADPH + H+ (R01899, EC 1.1.1.42). Catalysed by isocitrate dehydrogenase: IDH1, IDH2.
  Oxalosuccinate <=> 2-Oxoglutarate. Oxalosuccinate <=> 2-Oxoglutarate + CO2 (R00268, EC 1.1.1.42). Catalysed by isocitrate dehydrogenase: IDH1, IDH2.
  2-Oxoglutarate <=> L-Glutamate. L-Glutamate + NADP+ + H2O <=> 2-Oxoglutarate + Ammonia + NADPH + H+ (R00248, EC 1.4.1.3). Catalysed by glutamate dehydrogenase (NAD(P)+): GLUD1 (118679365).
  Glutaryl-CoA <=> Crotonoyl-CoA. Glutaryl-CoA + Electron-transferring flavoprotein <=> Crotonoyl-CoA + Reduced electron-transferring flavoprotein + CO2 (R02488, EC 1.3.8.6). Catalysed by glutaryl-CoA dehydrogenase: GCDH (118652578).
  L-2-Aminoadipate <=> 2-Oxoadipate. L-2-Aminoadipate + 2-Oxoglutarate <=> 2-Oxoadipate + L-Glutamate (R01939, EC 2.6.1.39). Catalysed by kynurenine/2-aminoadipate aminotransferase: AADAT (118658626).
  Glycine <=> L-Serine. 5,10-Methylenetetrahydrofolate + Glycine + H2O <=> Tetrahydrofolate + L-Serine (R00945, EC 2.1.2.1). Catalysed by glycine hydroxymethyltransferase: SHMT1 (118649396), SHMT2 (118651523).
  L-Serine <=> Hydroxypyruvate. L-Serine + Glyoxylate <=> Hydroxypyruvate + Glycine (R00588, EC 2.6.1.45). Catalysed by alanine-glyoxylate transaminase / serine-glyoxylate transaminase / serine-pyruvate transaminase: AGXT (118661587).
  Hydroxypyruvate <=> D-Glycerate. D-Glycerate + NAD+ <=> Hydroxypyruvate + NADH + H+ (R01388, EC 1.1.1.81). Catalysed by glyoxylate/hydroxypyruvate reductase: GRHPR (118667307).
  D-Glycerate <=> 2-Phospho-D-glycerate. D-Glycerate + ATP <=> 2-Phospho-D-glycerate + ADP (R08572, EC 2.7.1.165). Catalysed by glycerate 2-kinase: GLYCTK (118668010).
  2-Phospho-D-glycerate <=> Phosphoenolpyruvate. 2-Phospho-D-glycerate <=> Phosphoenolpyruvate + H2O (R00658, EC 4.2.1.11). Catalysed by enolase 1/2/3: ENO2 (118651906), ENO3 (118671960), ENO1 (118676677).
  5-Carboxy-2-pentenoyl-CoA <=> (3S)-3-Hydroxyadipyl-CoA. 5-Carboxy-2-pentenoyl-CoA + H2O <=> (3S)-3-Hydroxyadipyl-CoA (R06942, EC 4.2.1.17). Catalysed by enoyl-CoA hydratase: ECHS1; enoyl-CoA hydratase / 3-hydroxyacyl-CoA dehydrogenase / 3,2-trans-enoyl-CoA isomerase: EHHADH; enoyl-CoA hydratase / long-chain 3-hydroxyacyl-CoA dehydrogenase: HADHA.
  (3S)-3-Hydroxyadipyl-CoA <=> 3-Oxoadipyl-CoA. (3S)-3-Hydroxyadipyl-CoA + NAD+ <=> 3-Oxoadipyl-CoA + NADH + H+ (R06941, EC 1.1.1.35). Catalysed by 3-hydroxyacyl-CoA dehydrogenase: HADH; enoyl-CoA hydratase / 3-hydroxyacyl-CoA dehydrogenase / 3,2-trans-enoyl-CoA isomerase: EHHADH.
  Oxaloacetate <=> L-Aspartate. L-Aspartate + 2-Oxoglutarate <=> Oxaloacetate + L-Glutamate (R00355, EC 2.6.1.1). Catalysed by aspartate aminotransferase, cytoplasmic: GOT1L1 (118649561), GOT1 (118669872); aspartate aminotransferase, mitochondrial: GOT2 (118674317).
  Pyruvate <=> L-Alanine. L-Alanine + 2-Oxoglutarate <=> Pyruvate + L-Glutamate (R00258, EC 2.6.1.2). Catalysed by alanine transaminase: GPT (118653102), GPT2 (118673986).
  Acetate <=> Acetyl-CoA. ATP + Acetate + CoA <=> AMP + Diphosphate + Acetyl-CoA (R00235, EC 6.2.1.1). Catalysed by acetyl-CoA synthetase: ACSS1 (118662803), ACSS2 (118663749).
  Formate + Tetrahydrofolate <=> 10-Formyltetrahydrofolate. Tetrahydrofolate + Formate + ATP <=> ADP + Orthophosphate + 10-Formyltetrahydrofolate (R00943, EC 6.3.4.3). Catalysed by methylenetetrahydrofolate dehydrogenase (NADP+) / methenyltetrahydrofolate cyclohydrolase / formyltetrahydrofolate synthetase: MTHFD1 (118656389).
  10-Formyltetrahydrofolate <=> 5,10-Methenyltetrahydrofolate. 5,10-Methenyltetrahydrofolate + H2O <=> 10-Formyltetrahydrofolate + H+ (R01655, EC 3.5.4.9). Catalysed by methylenetetrahydrofolate dehydrogenase (NADP+) / methenyltetrahydrofolate cyclohydrolase / formyltetrahydrofolate synthetase: MTHFD1.
  5,10-Methenyltetrahydrofolate <=> 5,10-Methylenetetrahydrofolate. 5,10-Methylenetetrahydrofolate + NADP+ <=> 5,10-Methenyltetrahydrofolate + NADPH (R01220, EC 1.5.1.5). Catalysed by methylenetetrahydrofolate dehydrogenase (NADP+) / methenyltetrahydrofolate cyclohydrolase / formyltetrahydrofolate synthetase: MTHFD1.
  (2R)-3-Sulfolactate <=> 3-Sulfopyruvate. (2R)-3-Sulfolactate + NAD+ <=> 3-Sulfopyruvate + NADH + H+ (R07136, EC 1.1.1.37). Catalysed by malate dehydrogenase: MDH1; malate dehydrogenase: MDH2.
  3-Oxopropanoate <=> Acetyl-CoA. 3-Oxopropanoate + CoA + NAD+ <=> Acetyl-CoA + CO2 + NADH + H+ (R00705, EC 1.2.1.18, 1.2.1.27). Catalysed by malonate-semialdehyde dehydrogenase (acetylating) / methylmalonate-semialdehyde dehydrogenase: ALDH6A1 (118657893).
  3-Oxopropanoate <=> Acetyl-CoA. 3-Oxopropanoate + CoA + NADP+ <=> Acetyl-CoA + CO2 + NADPH + H+ (R00706, EC 1.2.1.18). Catalysed by malonate-semialdehyde dehydrogenase (acetylating) / methylmalonate-semialdehyde dehydrogenase: ALDH6A1.
  Glycerone <=> Glycerone phosphate. ATP + Glycerone <=> ADP + Glycerone phosphate (R01011, EC 2.7.1.29). Catalysed by triose/dihydroxyacetone kinase / FAD-AMP lyase (cyclizing): TKFC (118649041).
  D-Fructose 6-phosphate <=> D-Fructose 1,6-bisphosphate. ATP + D-Fructose 6-phosphate <=> ADP + D-Fructose 1,6-bisphosphate (R00756, EC 2.7.1.11). Catalysed by 6-phosphofructokinase 1: PFKM (118649796), PFKP (118672725), PFKL (118676166).
  (S)-Malate <=> Pyruvate + CO2. (S)-Malate + NADP+ <=> Pyruvate + CO2 + NADPH + H+ (R00216, EC 1.1.1.40). Catalysed by malate dehydrogenase (oxaloacetate-decarboxylating)(NADP+): ME1 (118660003), ME3 (118664550).
  Sulfate <=> Adenylyl sulfate. ATP + Sulfate <=> Diphosphate + Adenylyl sulfate (R00529, EC 2.7.7.4). Catalysed by 3'-phosphoadenosine 5'-phosphosulfate synthase: PAPSS2 (118670002), PAPSS1 (118673222).
  Adenylyl sulfate <=> 3'-Phosphoadenylyl sulfate. ATP + Adenylyl sulfate <=> ADP + 3'-Phosphoadenylyl sulfate (R00509, EC 2.7.1.25). Catalysed by 3'-phosphoadenosine 5'-phosphosulfate synthase: PAPSS2, PAPSS1.
  Acetaldehyde <=> Acetate. Acetaldehyde + NAD+ + H2O <=> Acetate + NADH + H+ (R00710, EC 1.2.1.3). Catalysed by aldehyde dehydrogenase (NAD+): ALDH3A2 (118649364), ALDH16A1 (118655366), ALDH1B1 (118667293), ALDH2 (118678500); aldehyde dehydrogenase family 9 member A1: ALDH9A1 (118672934); aldehyde dehydrogenase family 7 member A1: ALDH7A1 (118656151).
  Acetaldehyde <=> Acetate. Acetaldehyde + NADP+ + H2O <=> Acetate + NADPH + H+ (R00711, EC 1.2.1.5). Catalysed by aldehyde dehydrogenase (NAD(P)+): ALDH3A1 (118649407), ALDH3B1 (118665203), 118665207.
  Ethylene oxide <=> Ethylene glycol. Ethylene oxide + H2O <=> Ethylene glycol (R05842, EC 3.3.2.10). Catalysed by soluble epoxide hydrolase / lipid-phosphate phosphatase: EPHX2 (118659062).
  Glycolate <=> Glyoxylate. Glycolate + NADP+ <=> Glyoxylate + NADPH + H+ (R00465, EC 1.1.1.79). Catalysed by glyoxylate/hydroxypyruvate reductase: GRHPR.
  Glycolate <=> Glyoxylate. Glycolate + Oxygen <=> Glyoxylate + Hydrogen peroxide (R00475, EC 1.1.3.15). Catalysed by (S)-2-hydroxy-acid oxidase: HAO1 (118662423), HAO2 (118672877).
  Succinate <=> Succinyl-CoA. ITP + Succinate + CoA <=> IDP + Orthophosphate + Succinyl-CoA (R00727, EC 6.2.1.4). Catalysed by succinyl-CoA synthetase alpha subunit: SUCLG1 (118669385); succinyl-CoA synthetase beta subunit: SUCLA2 (118650121), SUCLG2 (118667905).
  Fumarate + Acetoacetate <=> 4-Fumarylacetoacetate. Acetoacetate + Fumarate <=> 4-Fumarylacetoacetate + H2O (R01364, EC 3.7.1.2). Catalysed by fumarylacetoacetase: FAH (118679111).
  Pyruvate <=> Phosphoenolpyruvate. ATP + Pyruvate <=> ADP + Phosphoenolpyruvate (R00200, EC 2.7.1.40). Catalysed by pyruvate kinase: PKM (118675415).
  Pyruvate <=> Acetyl-CoA. Pyruvate + CoA + NAD+ <=> Acetyl-CoA + CO2 + NADH + H+ (R00209, EC 1.2.1.104). Catalysed by pyruvate dehydrogenase E1 component subunit alpha: PDHA1 (118653930), PDHA2 (118655527); pyruvate dehydrogenase E1 component subunit beta: PDHB (118667939); dihydrolipoyl dehydrogenase: DLD (118665986); pyruvate dehydrogenase E2 component (dihydrolipoyllysine-residue acetyltransferase): DLAT (118664346).
  Succinate semialdehyde <=> Succinate. Succinate semialdehyde + NAD+ + H2O <=> Succinate + NADH + H+ (R00713, EC 1.2.1.24). Catalysed by succinate-semialdehyde dehydrogenase: ALDH5A1 (118673342).
  Oxaloacetate <=> Phosphoenolpyruvate. GTP + Oxaloacetate <=> GDP + Phosphoenolpyruvate + CO2 (R00431, EC 4.1.1.32). Catalysed by phosphoenolpyruvate carboxykinase (GTP): PCK1 (118663538), PCK2 (118678882).
  Oxaloacetate <=> Phosphoenolpyruvate. ITP + Oxaloacetate <=> IDP + Phosphoenolpyruvate + CO2 (R00726, EC 4.1.1.32). Catalysed by phosphoenolpyruvate carboxykinase (GTP): PCK1, PCK2.
  L-Glutamate <=> 2-Oxoglutarate. L-Glutamate + NAD+ + H2O <=> 2-Oxoglutarate + Ammonia + NADH + H+ (R00243, EC 1.4.1.3). Catalysed by glutamate dehydrogenase (NAD(P)+): GLUD1.
  2-Oxoglutarate <=> Succinyl-CoA. 2-Oxoglutarate + CoA + NAD+ <=> Succinyl-CoA + CO2 + NADH + H+ (R08549, EC 1.2.1.105). Catalysed by 2-oxoglutarate dehydrogenase E1 component: OGDH (118665870), OGDHL (118679362); dihydrolipoyl dehydrogenase: DLD; 2-oxoglutarate dehydrogenase E2 component (dihydrolipoamide succinyltransferase): DLST (118658128), 118674021.
  L-Glutamate <=> 4-Aminobutanoate. L-Glutamate <=> 4-Aminobutanoate + CO2 (R00261, EC 4.1.1.15). Catalysed by glutamate decarboxylase: GAD1 (118662227), GAD2 (118673688).
  4-Aminobutanoate <=> Succinate semialdehyde. 4-Aminobutanoate + 2-Oxoglutarate <=> Succinate semialdehyde + L-Glutamate (R01648, EC 2.6.1.19). Catalysed by 4-aminobutyrate aminotransferase / (S)-3-amino-2-methylpropionate transaminase: ABAT (118656633).
  L-Glutamate <=> L-Glutamyl-tRNA(Glu). tRNA(Glu) + L-Glutamate + ATP <=> L-Glutamyl-tRNA(Glu) + Diphosphate + AMP (R05578, EC 6.1.1.17). Catalysed by glutamyl-tRNA synthetase: EARS2 (118656412); bifunctional glutamyl/prolyl-tRNA synthetase: EPRS1 (118678753).
  5-Aminolevulinate <=> Porphobilinogen. 2 5-Aminolevulinate <=> Porphobilinogen + 2 H2O (R00036, EC 4.2.1.24). Catalysed by porphobilinogen synthase: ALAD (118667158).
  Porphobilinogen <=> Hydroxymethylbilane. 4 Porphobilinogen + H2O <=> Hydroxymethylbilane + 4 Ammonia (R00084, EC 2.5.1.61). Catalysed by hydroxymethylbilane synthase: HMBS (118664199).
  Hydroxymethylbilane <=> Uroporphyrinogen III. Hydroxymethylbilane <=> Uroporphyrinogen III + H2O (R03165, EC 4.2.1.75). Catalysed by uroporphyrinogen-III synthase: UROS (118669634).
  Isocitrate <=> 2-Oxoglutarate. Isocitrate + NAD+ <=> 2-Oxoglutarate + CO2 + NADH + H+ (R00709, EC 1.1.1.41). Catalysed by isocitrate dehydrogenase (NAD+): IDH3G (118653946), 118659239, IDH3B (118662827), IDH3A (118679056).
  3-Phospho-D-glycerate <=> 3-Phosphonooxypyruvate. 3-Phospho-D-glycerate + NAD+ <=> 3-Phosphonooxypyruvate + NADH + H+ (R01513, EC 1.1.1.95). Catalysed by D-3-phosphoglycerate dehydrogenase / 2-oxoglutarate reductase: 118652694, PHGDH (118672830).
  D-Ribose 5-phosphate <=> 5-Phospho-alpha-D-ribose 1-diphosphate. ATP + D-Ribose 5-phosphate <=> AMP + 5-Phospho-alpha-D-ribose 1-diphosphate (R01049, EC 2.7.6.1). Catalysed by ribose-phosphate pyrophosphokinase: 118651171, PRPS2 (118653955), PRPS1 (118654087), 118668171, 118668659.
  L-Pipecolate <=> (S)-2,3,4,5-Tetrahydropyridine-2-carboxylate. L-Pipecolate + Oxygen <=> (S)-2,3,4,5-Tetrahydropyridine-2-carboxylate + Hydrogen peroxide (R02204, EC 1.5.3.7). Catalysed by sarcosine oxidase / L-pipecolate oxidase: PIPOX (118672378).
  L-2-Aminoadipate 6-semialdehyde <=> L-2-Aminoadipate. L-2-Aminoadipate 6-semialdehyde + NAD+ + H2O <=> L-2-Aminoadipate + NADH + H+ (R03102, EC 1.2.1.31). Catalysed by aldehyde dehydrogenase family 7 member A1: ALDH7A1.
  L-2-Aminoadipate 6-semialdehyde <=> L-2-Aminoadipate. L-2-Aminoadipate 6-semialdehyde + NADP+ + H2O <=> L-2-Aminoadipate + NADPH + H+ (R03103, EC 1.2.1.31). Catalysed by aldehyde dehydrogenase family 7 member A1: ALDH7A1.
  L-Serine <=> 5,10-Methylenetetrahydromethanopterin. L-Serine + 5,6,7,8-Tetrahydromethanopterin <=> 5,10-Methylenetetrahydromethanopterin + Glycine + H2O (R09099, EC 2.1.2.1). Catalysed by glycine hydroxymethyltransferase: SHMT1, SHMT2.
  2-Phospho-D-glycerate <=> 3-Phospho-D-glycerate (R01518, EC 5.4.2.11). Catalysed by 2,3-bisphosphoglycerate-dependent phosphoglycerate mutase: 118651356, 118651587, 118659183, PGAM2 (118665857), PGAM1 (118669904); bisphosphoglycerate/phosphoglycerate mutase: BPGM (118666381), 118676662.
  alpha-D-Glucose 6-phosphate <=> beta-D-Fructose 6-phosphate (R02740, EC 5.3.1.9). Catalysed by glucose-6-phosphate isomerase: GPI.
  Homogentisate <=> 4-Maleylacetoacetate. Homogentisate + Oxygen <=> 4-Maleylacetoacetate (R02519, EC 1.13.11.5). Catalysed by homogentisate 1,2-dioxygenase: HGD (118676892).
  4-Maleylacetoacetate <=> 4-Fumarylacetoacetate (R03181, EC 5.2.1.2). Catalysed by maleylacetoacetate isomerase: GSTZ1 (118658555).
  3-Fumarylpyruvate <=> Fumarate + Pyruvate. 3-Fumarylpyruvate + H2O <=> Fumarate + Pyruvate (R01085, EC 3.7.1.5). Catalysed by acylpyruvate hydrolase: FAHD1 (118656009).
  Gentisate aldehyde <=> 2,5-Dihydroxybenzoate. 2,5-Dihydroxybenzoate + Hydrogen peroxide <=> Gentisate aldehyde + Oxygen + H2O (R02657, EC 1.2.3.1). Catalysed by aldehyde oxidase: AOX1 (118661030), 118661465.
  S-(Hydroxymethyl)glutathione <=> S-Formylglutathione. S-(Hydroxymethyl)glutathione + NAD+ <=> S-Formylglutathione + NADH + H+ (R06983, EC 1.1.1.284). Catalysed by S-(hydroxymethyl)glutathione dehydrogenase / alcohol dehydrogenase: 118671686, 118675240.
  S-Formylglutathione <=> Formate. S-Formylglutathione + H2O <=> Formate + Glutathione (R00527, EC 3.1.2.12). Catalysed by S-formylglutathione hydrolase: ESD (118651168).
  5-Methyltetrahydrofolate <=> 5,10-Methylenetetrahydrofolate. 5-Methyltetrahydrofolate + NADP+ <=> 5,10-Methylenetetrahydrofolate + NADPH + H+ (R01224, EC 1.5.1.53). Catalysed by methylenetetrahydrofolate reductase (NADPH): MTHFR (118675486).
  D-Gluconic acid <=> 6-Phospho-D-gluconate. ATP + D-Gluconic acid <=> ADP + 6-Phospho-D-gluconate (R01737, EC 2.7.1.12). Catalysed by gluconokinase: IDNK (118667427).
  Xanthine <=> Urate. Xanthine + NAD+ + H2O <=> Urate + NADH + H+ (R02103, EC 1.17.1.4). Catalysed by xanthine dehydrogenase/oxidase: XDH (118669132).
  Urate <=> 5-Hydroxyisourate. Urate + Oxygen + H2O <=> 5-Hydroxyisourate + Hydrogen peroxide (R02106, EC 1.7.3.3). Catalysed by urate oxidase: 118676280.
  5-Hydroxyisourate <=> 5-Hydroxy-2-oxo-4-ureido-2,5-dihydro-1H-imidazole-5-carboxylate. 5-Hydroxyisourate + H2O <=> 5-Hydroxy-2-oxo-4-ureido-2,5-dihydro-1H-imidazole-5-carboxylate (R06601, EC 3.5.2.17). Catalysed by 5-hydroxyisourate hydrolase: 118652998.
  Allantoate <=> (S)-Ureidoglycolate + Urea. Allantoate + H2O <=> (S)-Ureidoglycolate + Urea (R02422, EC 3.5.3.4). Catalysed by allantoicase: ALLC (118669500).
  Ammonia <=> L-Glutamine. ATP + L-Glutamate + Ammonia <=> ADP + Orthophosphate + L-Glutamine (R00253, EC 6.3.1.2). Catalysed by glutamine synthetase: GLUL (118673167).
  1,3,7-Trimethyluric acid <=> 3,6,8-Trimethylallantoin. 1,3,7-Trimethyluric acid + Oxygen + 2 H2O <=> 3,6,8-Trimethylallantoin + CO2 + Hydrogen peroxide (R07981, EC 1.7.3.3). Catalysed by urate oxidase: 118676280.
  3'-Phosphoadenylyl sulfate <=> Adenylyl sulfate. 3'-Phosphoadenylyl sulfate + H2O <=> Adenylyl sulfate + Orthophosphate (R00508, EC 3.1.3.7). Catalysed by 3'(2'), 5'-bisphosphate nucleotidase: BPNT1 (118678875); Golgi-resident PAP phosphatase: BPNT2 (118670860).
  Sulfite <=> Sulfate. Sulfite + Oxygen + H2O <=> Sulfate + Hydrogen peroxide (R00533, EC 1.8.3.1). Catalysed by sulfite oxidase: SUOX (118652143).
  Hydrogen sulfide <=> S-Sulfanylglutathione. Hydrogen sulfide + Glutathione + Quinone <=> S-Sulfanylglutathione + Hydroquinone (R11929, EC 1.8.5.8). Catalysed by eukaryotic sulfide quinone oxidoreductase: SQOR (118651361).
  S-Sulfanylglutathione <=> Sulfite. S-Sulfanylglutathione + Oxygen + H2O <=> Glutathione + Sulfite (R08678, EC 1.13.11.18). Catalysed by sulfur dioxygenase: ETHE1 (118674164).
  Methanethiol <=> Hydrogen sulfide. Methanethiol + Oxygen + H2O <=> Hydrogen sulfide + Formaldehyde + Hydrogen peroxide (R01851, EC 1.8.3.4). Catalysed by methanethiol oxidase: SELENBP1 (118673142).
  Thiosulfate <=> Sulfite. Thiosulfate + Cyanide ion <=> Sulfite + Thiocyanate (R01931, EC 2.8.1.1). Catalysed by thiosulfate/3-mercaptopyruvate sulfurtransferase: TST (118651045), MPST (118651046).
  Carbamoyl phosphate <=> Ammonia + CO2. 2 ATP + Ammonia + CO2 + H2O <=> 2 ADP + Orthophosphate + Carbamoyl phosphate (R00149, EC 6.3.4.16). Catalysed by carbamoyl-phosphate synthase (ammonia): CPS1 (118661701).
  D-Glucose 1-phosphate <=> UDP-glucose. UTP + D-Glucose 1-phosphate <=> Diphosphate + UDP-glucose (R00289, EC 2.7.7.9). Catalysed by UTP--glucose-1-phosphate uridylyltransferase: UGP2 (118668945).
  UDP-glucose <=> UDP-glucuronate. UDP-glucose + H2O + 2 NAD+ <=> UDP-glucuronate + 2 NADH + 2 H+ (R00286, EC 1.1.1.22). Catalysed by UDPglucose 6-dehydrogenase: UGDH (118667784).
  O-Phospho-L-serine <=> L-Serine. O-Phospho-L-serine + H2O <=> L-Serine + Orthophosphate (R00582, EC 3.1.3.3). Catalysed by phosphoserine phosphatase: PSPH (118655917).
  Ethanol <=> Acetaldehyde. Ethanol + NADP+ <=> Acetaldehyde + NADPH + H+ (R00746, EC 1.1.1.2). Catalysed by alcohol dehydrogenase (NADP+): AKR1A1 (118676698).
  Ethanol <=> Acetaldehyde. Ethanol + NAD+ <=> Acetaldehyde + NADH + H+ (R00754, EC 1.1.1.1). Catalysed by S-(hydroxymethyl)glutathione dehydrogenase / alcohol dehydrogenase: 118671686, 118675240.
  D-Fructose <=> D-Fructose 1-phosphate. ATP + D-Fructose <=> ADP + D-Fructose 1-phosphate (R00866, EC 2.7.1.3). Catalysed by ketohexokinase: KHK (118669187).
  D-Fructose 1-phosphate <=> Glycerone phosphate. D-Fructose 1-phosphate <=> Glycerone phosphate + D-Glyceraldehyde (R02568, EC 4.1.2.13). Catalysed by fructose-bisphosphate aldolase, class I: ALDOA, ALDOB, ALDOC.
  alpha-D-Glucose <=> beta-D-Glucose (R01602, EC 5.1.3.3). Catalysed by aldose 1-epimerase: GALM (118669087).
  D-Glucono-1,5-lactone <=> D-Gluconic acid. D-Glucono-1,5-lactone + H2O <=> D-Gluconic acid (R01519, EC 3.1.1.17). Catalysed by gluconolactonase: RGN (118653256).
  beta-D-Glucose <=> beta-D-Glucose 6-phosphate. ATP + beta-D-Glucose <=> ADP + beta-D-Glucose 6-phosphate (R01600, EC 2.7.1.1, 2.7.1.2). Catalysed by hexokinase: HK3 (118658712), HK2 (118668817), HK1 (118670089), HKDC1 (118670090); glucokinase: GCK (118665862).
  beta-D-Glucose <=> beta-D-Glucose 6-phosphate. beta-D-Glucose + ADP <=> beta-D-Glucose 6-phosphate + AMP (R09086, EC 2.7.1.147). Catalysed by ADP-dependent glucokinase: ADPGK (118675492).
  alpha-D-Glucose <=> alpha-D-Glucose 6-phosphate. ATP + alpha-D-Glucose <=> ADP + alpha-D-Glucose 6-phosphate (R01786, EC 2.7.1.1, 2.7.1.2). Catalysed by hexokinase: HK3, HK2, HK1, HKDC1; glucokinase: GCK.
  alpha-D-Glucose <=> alpha-D-Glucose 6-phosphate. alpha-D-Glucose + ADP <=> alpha-D-Glucose 6-phosphate + AMP (R09085, EC 2.7.1.147). Catalysed by ADP-dependent glucokinase: ADPGK.
  D-Glucose 1-phosphate <=> alpha-D-Glucose 6-phosphate (R00959, EC 5.4.2.2). Catalysed by phosphoglucomutase: PGM1 (118676165); phosphoglucomutase / phosphopentomutase: PGM2 (118667557).
  Butanoyl-CoA <=> Crotonoyl-CoA. Butanoyl-CoA + FAD <=> FADH2 + Crotonoyl-CoA (R01175, EC 1.3.8.1). Catalysed by butyryl-CoA dehydrogenase: ACADS (118678610).
  Benzoyl phosphate <=> Benzoate. Benzoyl phosphate + H2O <=> Benzoate + Orthophosphate (R01421, EC 3.6.1.7). Catalysed by acylphosphatase: ACYP1 (118658204), ACYP2 (118669004).
  Pyridoxal <=> 4-Pyridoxate. Pyridoxal + Oxygen + H2O <=> 4-Pyridoxate + Hydrogen peroxide (R01709, EC 1.2.3.1). Catalysed by aldehyde oxidase: AOX1, 118661465.
  Pyridoxamine <=> Pyridoxal. Pyridoxamine + H2O + Oxygen <=> Pyridoxal + Ammonia + Hydrogen peroxide (R01710, EC 1.4.3.5). Catalysed by pyridoxamine 5'-phosphate oxidase: PNPO (118671249).
  Pyridoxine <=> Pyridoxal. Pyridoxine + Oxygen <=> Pyridoxal + Hydrogen peroxide (R01711, EC 1.4.3.5). Catalysed by pyridoxamine 5'-phosphate oxidase: PNPO.
  (S)-Lactate <=> Pyruvate. (S)-Lactate + NAD+ <=> Pyruvate + NADH + H+ (R00703, EC 1.1.1.27). Catalysed by L-lactate dehydrogenase: LDHB (118651383), LDHAL6B (118660096), 118664257, LDHA (118664901), 118664903.
  epsilon-Caprolactone <=> 6-Hydroxyhexanoic acid. epsilon-Caprolactone + H2O <=> 6-Hydroxyhexanoic acid (R03751, EC 3.1.1.17). Catalysed by gluconolactonase: RGN.
  6-Hydroxyhexanoic acid <=> Adipate semialdehyde. 6-Hydroxyhexanoic acid + NADP+ <=> Adipate semialdehyde + NADPH + H+ (R05231, EC 1.1.1.2). Catalysed by alcohol dehydrogenase (NADP+): AKR1A1.
  3-Hydroxy-3-(4-methylpent-3-en-1-yl)glutaryl-CoA <=> 7-Methyl-3-oxo-6-octenoyl-CoA. 3-Hydroxy-3-(4-methylpent-3-en-1-yl)glutaryl-CoA <=> 7-Methyl-3-oxo-6-octenoyl-CoA + Acetate (R08090, EC 4.1.3.4). Catalysed by hydroxymethylglutaryl-CoA lyase: HMGCLL1 (118660423), HMGCL (118675348).
  3-Hydroxy-5-methylhex-4-enoyl-CoA <=> 5-Methyl-3-oxo-4-hexenoyl-CoA. 3-Hydroxy-5-methylhex-4-enoyl-CoA + NAD+ <=> 5-Methyl-3-oxo-4-hexenoyl-CoA + NADH + H+ (R08094, EC 1.1.1.35). Catalysed by 3-hydroxyacyl-CoA dehydrogenase: HADH.
  O-Phospho-L-serine <=> 3-Phosphonooxypyruvate. O-Phospho-L-serine + 2-Oxoglutarate <=> 3-Phosphonooxypyruvate + L-Glutamate (R04173, EC 2.6.1.52). Catalysed by phosphoserine aminotransferase: PSAT1 (118667434).
  Protoanemonin <=> cis-Acetylacrylate. Protoanemonin + H2O <=> cis-Acetylacrylate (R05510, EC 3.1.1.45). Catalysed by carboxymethylenebutenolidase: CMBL (118656799).
  cis-4-Carboxymethylenebut-2-en-4-olide <=> 2-Maleylacetate. cis-4-Carboxymethylenebut-2-en-4-olide + H2O <=> 2-Maleylacetate (R03893, EC 3.1.1.45). Catalysed by carboxymethylenebutenolidase: CMBL.
  Chloroacetaldehyde <=> Chloroacetic acid. Chloroacetaldehyde + NAD+ + H2O <=> Chloroacetic acid + NADH + H+ (R05286, EC 1.2.1.3). Catalysed by aldehyde dehydrogenase (NAD+): ALDH3A2, ALDH16A1, ALDH1B1, ALDH2.
  trans-3-Chloro-2-propene-1-ol <=> trans-3-Chloroallyl aldehyde. trans-3-Chloro-2-propene-1-ol + NAD+ <=> trans-3-Chloroallyl aldehyde + NADH + H+ (R05233, EC 1.1.1.1). Catalysed by S-(hydroxymethyl)glutathione dehydrogenase / alcohol dehydrogenase: 118671686, 118675240.
  trans-3-Chloroallyl aldehyde <=> trans-3-Chloroacrylic acid. trans-3-Chloroallyl aldehyde + H2O <=> trans-3-Chloroacrylic acid + 2 H+ (R05237, EC 1.2.1.3). Catalysed by aldehyde dehydrogenase (NAD+): ALDH3A2, ALDH16A1, ALDH1B1, ALDH2.
  cis-3-Chloro-2-propene-1-ol <=> cis-3-Chloroallyl aldehyde. cis-3-Chloro-2-propene-1-ol + NAD+ <=> cis-3-Chloroallyl aldehyde + NADH + H+ (R05234, EC 1.1.1.1). Catalysed by S-(hydroxymethyl)glutathione dehydrogenase / alcohol dehydrogenase: 118671686, 118675240.
  cis-3-Chloroallyl aldehyde <=> cis-3-Chloroacrylic acid. cis-3-Chloroallyl aldehyde + H2O <=> cis-3-Chloroacrylic acid + 2 H+ (R05238, EC 1.2.1.3). Catalysed by aldehyde dehydrogenase (NAD+): ALDH3A2, ALDH16A1, ALDH1B1, ALDH2.
  Phenylacetaldehyde <=> Phenylacetic acid. Phenylacetaldehyde + NAD+ + H2O <=> Phenylacetic acid + NADH + H+ (R02536, EC 1.2.1.5). Catalysed by aldehyde dehydrogenase (NAD(P)+): ALDH3A1, ALDH3B1, 118665207.
  Phenylacetaldehyde <=> Phenylacetic acid. Phenylacetaldehyde + NADP+ + H2O <=> Phenylacetic acid + NADPH + H+ (R02537, EC 1.2.1.5). Catalysed by aldehyde dehydrogenase (NAD(P)+): ALDH3A1, ALDH3B1, 118665207.
  cis-2-Chloro-4-carboxymethylenebut-2-en-1,4-olide <=> 2-Chloromaleylacetate. cis-2-Chloro-4-carboxymethylenebut-2-en-1,4-olide + H2O <=> 2-Chloromaleylacetate (R05511, EC 3.1.1.45). Catalysed by carboxymethylenebutenolidase: CMBL.
  trans-4-Carboxymethylenebut-2-en-4-olide <=> 2-Maleylacetate. trans-4-Carboxymethylenebut-2-en-4-olide + H2O <=> 2-Maleylacetate (R06838, EC 3.1.1.45). Catalysed by carboxymethylenebutenolidase: CMBL.
  2,5-Dichloro-carboxymethylenebut-2-en-4-olide <=> 2,5-Dichloro-4-oxohex-2-enedioate. 2,5-Dichloro-carboxymethylenebut-2-en-4-olide + H2O <=> 2,5-Dichloro-4-oxohex-2-enedioate (R06835, EC 3.1.1.45). Catalysed by carboxymethylenebutenolidase: CMBL.
  1-Hydroxymethylnaphthalene <=> 1-Naphthaldehyde. 1-Hydroxymethylnaphthalene + NAD+ <=> 1-Naphthaldehyde + NADH + H+ (R06917, EC 1.1.1.1). Catalysed by S-(hydroxymethyl)glutathione dehydrogenase / alcohol dehydrogenase: 118671686, 118675240.
  (2-Naphthyl)methanol <=> 2-Naphthaldehyde. (2-Naphthyl)methanol + NAD+ <=> 2-Naphthaldehyde + NADH + H+ (R06927, EC 1.1.1.1). Catalysed by S-(hydroxymethyl)glutathione dehydrogenase / alcohol dehydrogenase: 118671686, 118675240.
  2,4-Diamino-6-nitrotoluene <=> 4-Acetamido-2-amino-6-nitrotoluene. 2,4-Diamino-6-nitrotoluene + Acetyl-CoA <=> 4-Acetamido-2-amino-6-nitrotoluene + CoA (R08036, EC 2.3.1.5). Catalysed by arylamine N-acetyltransferase: 118651804, 118651805, 118651806, 118652085.
  5-Fluoromuconolactone <=> 2-Maleylacetate. 5-Fluoromuconolactone + H2O <=> 2-Maleylacetate + Hydrofluoric acid (R08120, EC 3.1.1.45). Catalysed by carboxymethylenebutenolidase: CMBL.
  4-Fluoromuconolactone <=> 2-Maleylacetate. 4-Fluoromuconolactone + H2O <=> 2-Maleylacetate + Hydrofluoric acid (R08121, EC 3.1.1.45). Catalysed by carboxymethylenebutenolidase: CMBL.
  L-Fuconate <=> 2-Dehydro-3-deoxy-L-fuconate. L-Fuconate <=> 2-Dehydro-3-deoxy-L-fuconate + H2O (R03688, EC 4.2.1.68). Catalysed by L-fuconate dehydratase: ENOSF1 (118663271).
  2,3,5-Trichlorodienelactone <=> 2,3,5-Trichloromaleylacetate. 2,3,5-Trichlorodienelactone + H2O <=> 2,3,5-Trichloromaleylacetate (R09136, EC 3.1.1.45). Catalysed by carboxymethylenebutenolidase: CMBL.
  3-Chloro-2-methyldienelactone <=> 3-Chloro-2-methylmaleylacetate. 3-Chloro-2-methyldienelactone + H2O <=> 3-Chloro-2-methylmaleylacetate (R09220, EC 3.1.1.45). Catalysed by carboxymethylenebutenolidase: CMBL.
  2-Chloro-5-methyl-cis-dienelactone <=> 2-Chloro-5-methylmaleylacetate. 2-Chloro-5-methyl-cis-dienelactone + H2O <=> 2-Chloro-5-methylmaleylacetate (R09222, EC 3.1.1.45). Catalysed by carboxymethylenebutenolidase: CMBL.

Other genes on the map
  AMACR (118656974): alpha-methylacyl-CoA racemase [K01796; EC 5.1.99.4]
  118660543: alpha-methylacyl-CoA racemase-like [K01796; EC 5.1.99.4]
  FUOM (118669671): fucose mutarotase isoform X1 [K02431; EC 5.1.3.29]
  PDHX (118665144): dihydrolipoamide dehydrogenase-binding protein of pyruvate dehydrogenase complex [K13997]

The pathway described above: Microbial metabolism in diverse environments - Myotis myotis (greater mouse-eared bat)
KEGG pathway mmyo01120
Class: Pathway map

Modules complete in this genome
  Pentose phosphate pathway (Pentose phosphate cycle) (M00004)
  Pentose phosphate pathway, oxidative phase, glucose-6P => ribulose-5P (M00006)
  Pentose phosphate pathway, non-oxidative phase, fructose-6P => ribose-5P (M00007)
